69713.4 (emmamglass/ProbioticsAndWomensHealth): Exchange and demand reactions
Organism: Treponema socranskii subsp. buccale
52 reactions.

Boundary reactions, extracellular, both ways: Fe2+; Deoxycytidine; L-Histidine; Folate; Riboflavin; Pyridoxol; Mg; L-Cysteine; Oxalate; Sulfite; Cl-; Deoxyadenosine; BIOT; Sulfate; Urate; Thyminose; Na+; Co2+; D-Fructose; L-Proline; L-Tyrosine; PAN; L-Tryptophan; Thiamin; Phosphate; L-Leucine; H2O; L-Phenylalanine; Citrulline; K+; Nicotinamide; N2; Ca2+; L-Methionine; Mn2+; Adenosine; L-Valine; H+; D-glucose-6-phosphate; L-Alanine; L-Arginine; L-Asparagine; L-Aspartate; L-Glutamine; L-Glutamate; Glycine; L-Isoleucine; L-Lysine; L-Serine; L-Threonine; D-Glucose.

Boundary reactions, cytosol, leaves the system: Biomass.